AGORA 1.03 Dyadobacter beijingensis DSM 21582: Pentose phosphate pathway
Organism: Dyadobacter beijingensis DSM 21582
29 reactions and 53 genes.

1. Deoxyribokinase, EC 2.7.1.15
   ATP + 2-deoxy-D-ribose => 2-deoxy-D-ribose 5-phosphate(2-) + ADP + proton  (cytosol)
   Genes: g.29596.CDS.148 or g.29596.CDS.1219 or g.29596.CDS.6106

2. 2-Deoxy-D-ribose-5-phosphate acetaldehyde-lyase
   2-deoxy-D-ribose 5-phosphate(2-) <=> acetaldehyde + Glyceraldehyde 3-phosphate  (cytosol)
   Genes: g.29596.CDS.6022

3. 2-dehydro-3-deoxy-D-gluconate-6-phosphate
   2-Dehydro-3-deoxy-D-gluconate 6-phosphate <=> Glyceraldehyde 3-phosphate + pyruvate  (cytosol)
   Genes: 1121482.3.peg.1611 or 1121482.3.peg.3639

4. Transaldolase, EC 2.2.1.2
   Glyceraldehyde 3-phosphate + Sedoheptulose 7-phosphate <=> D-Erythrose 4-phosphate + D-Fructose 6-phosphate  (cytosol)
   Genes: 1121482.3.peg.2539

5. Sedoheptulose 1,7-bisphosphate D-glyceraldehyde-3-phosphate-lyase, EC 4.1.2, 4.1.2.13
   Sedoheptulose 1,7-bisphosphate <=> Dihydroxyacetone phosphate + D-Erythrose 4-phosphate  (cytosol)
   Genes: g.29596.CDS.397 or g.29596.CDS.4694

6. Transketolase, EC 2.2.1.1
   D-Erythrose 4-phosphate + D-xylulose 5-phosphate(2-) <=> D-Fructose 6-phosphate + Glyceraldehyde 3-phosphate  (cytosol)
   Genes: 1121482.3.peg.1151 or 1121482.3.peg.1152 or 1121482.3.peg.2597 or 1121482.3.peg.2599 or 1121482.3.peg.402 or 1121482.3.peg.403

7. Transketolase, EC 2.2.1.1
   alpha-D-Ribose 5-phosphate + D-xylulose 5-phosphate(2-) <=> Glyceraldehyde 3-phosphate + Sedoheptulose 7-phosphate  (cytosol)
   Genes: 1121482.3.peg.1151 or 1121482.3.peg.1152 or 1121482.3.peg.2597 or 1121482.3.peg.2599 or 1121482.3.peg.402 or 1121482.3.peg.403

8. ATPSedoheptulose 7-phosphate 1-phosphotransferase, EC 2.7.1, 2.7.1.11
   ATP + Sedoheptulose 7-phosphate => ADP + proton + Sedoheptulose 1,7-bisphosphate  (cytosol)
   Genes: g.29596.CDS.984 or g.29596.CDS.3294

9. beta-D-Glucose-6-phosphateNADP+ 1-oxoreductase, EC 1.1.1.363, 1.1.1.49
   beta-D-glucose 6-phosphate + Nicotinamide adenine dinucleotide phosphate <=> 6-phospho-D-glucono-1,5-lactone + proton + Nicotinamide adenine dinucleotide phosphate - reduced  (cytosol)
   Genes: 1121482.3.peg.2706

10. Glucose 6-Phosphate Dehydrogenase, EC 1.1.1.363, 1.1.1.49
   D-Glucose 6-phosphate + Nicotinamide adenine dinucleotide phosphate <=> 6-phospho-D-glucono-1,5-lactone + proton + Nicotinamide adenine dinucleotide phosphate - reduced  (cytosol)
   Genes: 1121482.3.peg.2706

11. 6-Phosphogluconolactonase, EC 3.1.1.31
   6-phospho-D-glucono-1,5-lactone + Water => 6-Phospho-D-gluconate + proton  (cytosol)
   Genes: 1121482.3.peg.201 or 1121482.3.peg.2707

12. Phosphogluconate Dehydrogenase, EC 1.1.1.351, 1.1.1.44
   6-Phospho-D-gluconate + Nicotinamide adenine dinucleotide phosphate => carbon dioxide + Nicotinamide adenine dinucleotide phosphate - reduced + D-ribulose 5-phosphate(2-)  (cytosol)
   Genes: 1121482.3.peg.2705

13. Ribulose 5-Phosphate 3-Epimerase, EC 5.1.3.1
   D-ribulose 5-phosphate(2-) <=> D-xylulose 5-phosphate(2-)  (cytosol)
   Genes: g.29596.CDS.2013 or g.29596.CDS.130

14. Ribose-5-Phosphate Isomerase, EC 5.3.1.6
   alpha-D-Ribose 5-phosphate <=> D-ribulose 5-phosphate(2-)  (cytosol)
   Genes: 1121482.3.peg.1091 or 1121482.3.peg.2374

15. phosphogluconate dehydrogenase, NAD-dependent
   6-Phospho-D-gluconate + Nicotinamide adenine dinucleotide => carbon dioxide + Nicotinamide adenine dinucleotide - reduced + D-ribulose 5-phosphate(2-)  (cytosol)
   Genes: g.29596.CDS.2644

16. Glucose dehydrogenase (ubiquinone-8 as acceptor)
   D-glucose [extracellular space] + Water [extracellular space] + Ubiquinone-8 [cytosol] => D-gluconate [extracellular space] + proton [extracellular space] + Ubiquinol-8 [cytosol]
   Genes: g.29596.CDS.3976 or g.29596.CDS.5929 or g.29596.CDS.3596 or g.29596.CDS.2668 or g.29596.CDS.4844 or g.29596.CDS.2739

17. beta-D-Glucose:NAD+ 1-oxoreductase
   beta D-glucose + Nicotinamide adenine dinucleotide <=> Gluconolactone + proton + Nicotinamide adenine dinucleotide - reduced  (cytosol)
   Genes: 1121482.3.peg.3401

18. D-Glucono-1,5-lactone lactonohydrolase
   Gluconolactone + Water <=> D-gluconate + proton  (cytosol)
   Genes: 1121482.3.peg.2228 or 1121482.3.peg.2386 or 1121482.3.peg.553 or 1121482.3.peg.940

19. Gluconate dehydratase
   D-gluconate => 2-Dehydro-3-deoxy-D-gluconate + Water  (cytosol)
   Genes: 1121482.3.peg.3541 or 1121482.3.peg.3644 or 1121482.3.peg.5306

20. gluconokinase, EC 2.7.1.12
   ATP + D-gluconate => 6-Phospho-D-gluconate + ADP + proton  (cytosol)
   Genes: g.29596.CDS.2792 or g.29596.CDS.2792

21. beta-D-Glucose:NADP+ 1-oxoreductase
   beta D-glucose + Nicotinamide adenine dinucleotide phosphate <=> Gluconolactone + proton + Nicotinamide adenine dinucleotide phosphate - reduced  (cytosol)
   Genes: 1121482.3.peg.3401

22. beta-D-Glucose:quinone 1-oxoreductase (menaquinone), irreversible
   beta D-glucose + Menaquinone 8 => Gluconolactone + Menaquinol 8  (cytosol)
   Genes: 1121482.3.peg.2450 or 1121482.3.peg.2843 or 1121482.3.peg.3199 or 1121482.3.peg.3641 or 1121482.3.peg.4103 or 1121482.3.peg.5784

23. beta-D-Glucose:quinone 1-oxoreductase (ubiquinone), irreversible
   beta D-glucose + Ubiquinone-8 => Gluconolactone + Ubiquinol-8  (cytosol)
   Genes: 1121482.3.peg.2450 or 1121482.3.peg.2843 or 1121482.3.peg.3199 or 1121482.3.peg.3641 or 1121482.3.peg.4103 or 1121482.3.peg.5784

24. Phosphopentomutase, EC 5.4.2, 5.4.2.2, 5.4.2.7
   alpha-D-Ribose 1-phosphate <=> alpha-D-Ribose 5-phosphate  (cytosol)
   Genes: g.29596.CDS.701 or g.29596.CDS.585

25. Phosphoribosylpyrophosphate Synthetase, EC 2.7.6.1
   ATP + alpha-D-Ribose 5-phosphate <=> AMP + proton + 5-Phospho-alpha-D-ribose 1-diphosphate  (cytosol)
   Genes: g.29596.CDS.3340

26. Ribokinase, EC 2.7.1.15
   ATP + D-ribose => ADP + proton + alpha-D-Ribose 5-phosphate  (cytosol)
   Genes: g.29596.CDS.6106 or g.29596.CDS.1219 or g.29596.CDS.148

27. D-Ribulokinase
   ATP + D-ribulose => ADP + proton + D-ribulose 5-phosphate(2-)  (cytosol)
   Genes: g.29596.CDS.100 or g.29596.CDS.2933

28. L-ribulokinase (L-ribulose), EC 2.7.1.16
   ATP + L-Ribulose => ADP + proton + L-Ribulose 5-phosphate  (cytosol)
   Genes: g.29596.CDS.100

29. Xylulokinase, EC 2.7.1.17
   ATP + D-xylulose => ADP + proton + D-xylulose 5-phosphate(2-)  (cytosol)
   Genes: g.29596.CDS.1947